Fatty acid biosynthesis in Streptococcus agalactiae GB00904
Subsystem of AGORA2 Streptococcus agalactiae GB00904, a genome-scale metabolic model of Streptococcus agalactiae GB00904, version 2.01. It holds 3 reactions and 1 gene.

1. 3-Hydroxy-OPC4-CoA :NAD+ Oxidoreductase (HOPC4OR)
   3-Hydroxy-OPC4-CoA + NAD+ <-> 3-Oxo-OPC4-CoA + H+ + NADH  (cytosol)
   Genes: SAG0354_RS117785

2. 3-Hydroxy-OPC6-CoA:NAD+ Oxidoreductase (HOPC6OR)
   3-Hydroxy-OPC6-CoA + NAD+ <-> 3-Oxo-OPC6-CoA + H+ + NADH  (cytosol)
   Genes: SAG0354_RS117785

3. 3-Hydroxy-OPC8-CoA:NAD+ Oxidoreductase (HOPC8OR)
   3-Hydroxy-OPC8-CoA + NAD+ <-> 3-Oxo-OPC8-CoA + H+ + NADH  (cytosol)
   Genes: SAG0354_RS117785